One subsystem of GCF_001422865 (apachecolab/GEM-Generation-Pipeline), a genome-scale metabolic model of an organism or community that the file does not name: 3 reactions and 2 genes.
The model file names no subsystems; reactions are grouped by the subsystem or pathway that their identifiers have in BiGG, VMH, KEGG or MetaCyc, so a group may be only a fragment of its pathway.

reaction | equation | compartment | EC | gene rule | PMID
Pyruvate carboxylase | ATP + Bicarbonate + Pyruvate -> ADP + H+ + Oxaloacetate + Phosphate | cytosol | 6.4.1.1 | WP_235497431.1 | -
Pyruvate dehydrogenase (dihydrolipoamide dehydrogenase) reversible | Dihydrolipoamide + NAD+ -> H+ + Lipoamide + NADH | cytosol | 1.8.1.4 | - | -
Oxoglutarate dehydrogenase (lipoamide) | 2-Oxoglutarate + H+ + Lipoamide <-> CO2 + S Succinyldihydrolipoamide | cytosol | 1.2.4.2 | WP_235497729.1 | -

Genes: WP_235497729.1, WP_235497431.1

Subsystem: TCA cycle